Lysine biosynthesis in an organism or community that the file does not name
Subsystem of SRR9274990.asm1 (Gibbons-Lab/2021_microbiome_course_data), a genome-scale metabolic model of an organism or community that the file does not name. It holds 3 reactions and 2 genes.
The model file names no subsystems; reactions are grouped by the subsystem or pathway that their identifiers have in BiGG, VMH, KEGG or MetaCyc, so a group may be only a fragment of its pathway.

- Acetyl-CoA + H2O + 2,3,4,5-Tetrahydrodipicolinate ⇌ CoA + N-Acetyl-L-2-amino-6-oxopimelate in the cytosol. L-2,3,4,5-tetrahydrodipicolinate N2-acetyltransferase (EC 2.3.1.-, 2.3.1.89), no gene assigned. Rhea 13085, 13086; KEGG R04364; MetaNetX MNXR95864.
- L-Glutamate + N-Acetyl-L-2-amino-6-oxopimelate ⇌ 2-Oxoglutarate + N6-Acetyl-LL-2,6-diaminoheptanedioate in the cytosol. E N-acetyl-L,L-diaminopimelate aminotransferase (EC 2.6.1.-), encoded by k141_28_111. Rhea 25315, 25316; KEGG R04467; MetaNetX MNXR95434.
- H2O + N6-Acetyl-LL-2,6-diaminoheptanedioate ⇌ LL-2,6-Diaminoheptanedioate + Acetate in the cytosol. N-acetyl-L,L-diaminopimelate deacetylase (EC 3.5.1.47), encoded by k141_36_10. Rhea 20405, 20406; KEGG R02733; MetaNetX MNXR97140.